GCA_013009555.1 (dienerlab/2026_strain_course): FUCDEGRA-NP
Organism: an organism or community that the file does not name
4 reactions and 1 gene.

- NAD + 1,2-Ethanediol <=> H+ + NADH + Glycolaldehyde in the cytosol. 1,2-Ethanediol:NAD+ oxidoreductase (EC 1.1.1.77), encoded by CP046176_1_42.
- NAD + 1,2-Propanediol <=> H+ + NADH + L-Lactaldehyde in the cytosol. Propane-1,2-diol:NAD+ oxidoreductase (EC 1.1.1.77), encoded by CP046176_1_42.
- NAD + (2S)-propane-1,2-diol <=> H+ + NADH + L-Lactaldehyde in the cytosol. (S)-Propane-1,2-diol:NAD+ oxidoreductase (EC 1.1.1.77), encoded by CP046176_1_42.
- NAD + (R)-1,2-Propanediol <=> H+ + NADH + D-Lactaldehyde in the cytosol. (R)-Propane-1,2-diol:NAD+ oxidoreductase (EC 1.1.1.77), encoded by CP046176_1_42.